Alanine, aspartate and glutamate metabolism in Clostridioides difficile R20291
Subsystem of Clostridium difficile R20291 (csbl/Jenior_CdifficileGENRE_2021), a genome-scale metabolic model of Clostridioides difficile R20291. It holds 15 reactions and 23 genes.
The model file names no subsystems; reactions are grouped by the subsystem or pathway that their identifiers have in BiGG, VMH, KEGG or MetaCyc, so a group may be only a fragment of its pathway.

1. N-Acetyl-L-aspartate amidohydrolase (rxn00345_c), EC 3.5.1.15
   H2O + N-Acetyl-L-aspartate ⇌ Acetate + L-Aspartate  (cytosol)
   Genes: 645463.3.peg.1323

2. L-aspartate:L-glutamine amido-ligase (AMP-forming) (rxn00416_c), EC 6.3.5.4
   H2O + ATP + L-Aspartate + L-Glutamine → PPi + AMP + L-Glutamate + 2 H+ + L-Asparagine  (cytosol)
   Genes: 645463.3.peg.386

3. L-glutamine:D-fructose-6-phosphate isomerase (deaminating) (rxn00555_c), EC 2.6.1.16
   L-Glutamine + D-fructose-6-phosphate ⇌ L-Glutamate + D-Glucosamine phosphate  (cytosol)
   Genes: 645463.3.peg.1257

4. L-Glutamate:NAD+ oxidoreductase (deaminating) (rxn00182_c), EC 1.4.1.2, 1.4.1.3, 1.4.1.4
   H2O + NAD + L-Glutamate ⇌ NADH + NH3 + 2-Oxoglutarate + H+  (cytosol)
   Genes: 645463.3.peg.194

5. L-Aspartate:2-oxoglutarate aminotransferase (rxn00260_c), EC 2.6.1.1
   2-Oxoglutarate + L-Aspartate ⇌ L-Glutamate + Oxaloacetate  (cytosol)
   Genes: 645463.3.peg.994 or 645463.3.peg.119 or 645463.3.peg.1330 or 645463.3.peg.2302 or 645463.3.peg.2334 or 645463.3.peg.2419 or 645463.3.peg.2535 or 645463.3.peg.2880 or 645463.3.peg.3392 or 645463.3.peg.3462

6. L-Glutamate:ammonia ligase (ADP-forming) (rxn00187_c), EC 6.3.1.2
   ATP + NH3 + L-Glutamate → ADP + Phosphate + L-Glutamine + H+  (cytosol)
   Genes: 645463.3.peg.1262

7. L-Glutamine amidohydrolase (rxn00189_c), EC 3.5.1.2, 3.5.1.38, 6.3.5.4
   H2O + L-Glutamine → NH3 + L-Glutamate  (cytosol)
   Genes: 645463.3.peg.515

8. L-glutamate 1-carboxy-lyase (4-aminobutanoate-forming) (rxn00194_c), EC 4.1.1.15
   L-Glutamate + H+ → CO2 + GABA  (cytosol)
   Genes: 645463.3.peg.878

9. L-Glutamate:NADP+ oxidoreductase (transaminating) (rxn00085_c), EC 1.4.1.13
   NADP + 2 L-Glutamate ⇌ NADPH + 2-Oxoglutarate + L-Glutamine + H+  (cytosol)
   Genes: 645463.3.peg.817

10. L-Asparagine amidohydrolase (rxn00342_c), EC 3.5.1.1, 3.5.1.38
   H2O + L-Asparagine → NH3 + L-Aspartate  (cytosol)
   Genes: 645463.3.peg.2567

11. L-Aspartate:ammonia ligase (AMP-forming) (rxn00340_c), EC 6.3.1.1, 6.3.5.4
   ATP + NH3 + L-Aspartate → PPi + AMP + 2 H+ + L-Asparagine  (cytosol)
   Genes: 645463.3.peg.2743

12. L-Citrulline:L-aspartate ligase (AMP-forming) (rxn01434_c), EC 6.3.4.5
   ATP + L-Aspartate + Citrulline → PPi + AMP + 2 H+ + L-Argininosuccinate  (cytosol)
   Genes: 645463.3.peg.1792

13. 2-(Nomega-L-arginino)succinate arginine-lyase (fumarate-forming) (rxn00802_c), EC 4.3.2.1
   L-Argininosuccinate ⇌ L-Arginine + Fumarate  (cytosol)
   Genes: 645463.3.peg.2551

14. N-Carbamoyl-L-aspartate amidohydrolase (rxn00341_c), EC 3.5.1.7
   H2O + 2 H+ + N-Carbamoyl-L-aspartate ⇌ CO2 + NH3 + L-Aspartate  (cytosol)

15. L-Alanine:glyoxylate aminotransferase (rxn00272_c), EC 2.6.1.44
   L-Alanine + Glyoxalate ⇌ Pyruvate + Glycine  (cytosol)
   Genes: 645463.3.peg.909

Genes: 645463.3.peg.386, 645463.3.peg.2551, 645463.3.peg.1323, 645463.3.peg.2743, 645463.3.peg.909, 645463.3.peg.1257, 645463.3.peg.194, 645463.3.peg.1262, 645463.3.peg.515, 645463.3.peg.994, 645463.3.peg.119, 645463.3.peg.1330, 645463.3.peg.2302, 645463.3.peg.2334, 645463.3.peg.2419, 645463.3.peg.2535, 645463.3.peg.2880, 645463.3.peg.3392, 645463.3.peg.3462, 645463.3.peg.878, 645463.3.peg.1792, 645463.3.peg.817, 645463.3.peg.2567